MEint6647_SEED_model (celawson87/reverseEcology): Ubiquinone and other terpenoid-quinone biosynthesis
Organism: an organism or community that the file does not name
6 reactions and 10 genes.
The model file names no subsystems; reactions are grouped by the subsystem or pathway that their identifiers have in BiGG, VMH, KEGG or MetaCyc, so a group may be only a fragment of its pathway.

- Chorismate ⇌ Isochorismate in the cytosol_0. Chorismate hydroxymutase (EC 5.4.99.6), encoded by kb|g.261708.CDS.533.
- Isochorismate + H+ + 2-Oxoglutarate → 2-Succinyl-5-enolpyruvyl-6-hydroxy-3-cyclohexene-1-carboxylate + CO2 in the cytosol_0. 2-succinyl-5-enolpyruvyl-6-hydroxy-3-cyclohexene-1-carboxylate (EC 2.2.1.9), encoded by kb|g.261708.CDS.325 or kb|g.261708.CDS.538.
- SHCHC → Succinylbenzoate + H2O in the cytosol_0. O-succinylbenzoate-CoA synthase (EC 4.2.1.-), encoded by kb|g.261708.CDS.324 or kb|g.261708.CDS.539 or kb|g.261708.CDS.267.
- Succinylbenzoate + H+ + ATP + CoA → AMP + Succinylbenzoyl-CoA + PPi in the cytosol_0. O-Succinylbenzoate:CoA ligase (AMP-forming) (EC 6.2.1.26), encoded by kb|g.261708.CDS.322.
- H+ + Succinylbenzoyl-CoA → H2O + 1,4-Dihydroxy-2-naphthoyl-CoA in the cytosol_0. rxn05024 (EC 4.1.3.36), encoded by kb|g.261708.CDS.323 or kb|g.261708.CDS.540.
- H+ + O2 + 2-Octaprenylphenol + NADPH → NADP + H2O + 2-Octaprenyl-6-hydroxyphenol in the cytosol_0. rxn03394 (EC 1.14.13.-), encoded by kb|g.261708.CDS.331.